Glycerolipid metabolism in Lentilactobacillus parabuchneri
Subsystem of Lactobacillus parabuchneri strain FAM23279 (Tjmoutinho/Lactobacillus), a genome-scale metabolic model of Lentilactobacillus parabuchneri. It holds 4 reactions and 9 genes.
The model file names no subsystems; reactions are grouped by the subsystem or pathway that their identifiers have in BiGG, VMH, KEGG or MetaCyc, so a group may be only a fragment of its pathway.

- NAD + Glycerol ⇌ NADH + H+ + Glycerone in the cytosol. glycerol:NAD+ 2-oxidoreductase (EC 1.1.1.6), encoded by 152331_._31_._peg_._1539 or 152331_._31_._peg_._1539.
- ATP + Glycerol ⇌ ADP + H+ + Glycerol-3-phosphate in the cytosol. ATP:glycerol 3-phosphotransferase (EC 2.7.1.30), encoded by 152331_._31_._peg_._2196 or 152331_._31_._peg_._433.
- NAD + Glycerol ⇌ NADH + H+ + D-Glyceraldehyde in the cytosol. Glycerol:NAD+ oxidoreductase (EC 1.1.1.-, 1.1.1.1, 1.1.1.21), encoded by 152331_._31_._peg_._1182 or 152331_._31_._peg_._141 or 152331_._31_._peg_._1554 or 152331_._31_._peg_._1943 or 152331_._31_._peg_._2072.
- NAD + 1,3-Propanediol ⇌ NADH + H+ + 3-Hydroxypropanal in the cytosol. propane-1,3-diol:NAD+ 1-oxidoreductase (EC 1.1.1.202), encoded by 152331_._31_._peg_._301 or 152331_._31_._peg_._301.

Genes: 152331_._31_._peg_._1539, 152331_._31_._peg_._2196, 152331_._31_._peg_._433, 152331_._31_._peg_._1182, 152331_._31_._peg_._141, 152331_._31_._peg_._1554, 152331_._31_._peg_._1943, 152331_._31_._peg_._2072, 152331_._31_._peg_._301